# Phosphatidylcholine Biosynthesis PC(20:3(8Z,11Z,14Z)/22:0) (SMP0070330, PW071346)

Organism: Mus musculus
Category: Metabolite Pathway / Metabolic

## Summary
Phosphatidylcholines (PC) are a class of phospholipids that incorporate a phosphocholine headgroup into a diacylglycerol backbone. They are the most abundant phospholipid in eukaryotic cell membranes and has both structural and signalling roles. In eukaryotes, there exist two phosphatidylcholine biosynthesis pathways: the Kennedy pathway and the methylation pathway. The Kennedy pathway begins with the direct phosphorylation of free choline into phosphocholine followed by conversion into CDP-choline and subsequently phosphatidylcholine. It is the major synthesis route in animals. The methylation pathway involves the 3 successive methylations of phosphatidylethanolamine to form phosphatidylcholine. The first reaction of the Kennedy pathway involves the cytosol-localized enzyme choline/ethanolamine kinase catalyzing the conversion of choline into phosphocholine. Second, choline-phosphate cytidylyltransferase, localized to the endoplasmic reticulum membrane, catalyzes the conversion of phosphocholine to CDP-choline. Last, choline/ethanolaminephosphotransferase catalyzes phosphatidylcholine biosynthesis from CDP-choline. It requires either magnesium or manganese ions as cofactors. A parallel Kennedy pathway forms phosphatidylethanolamine from ethanolamine - the only difference being a different enzyme, ethanolamine-phosphate cytidylyltransferase, catalyzing the second step. Phosphatidylethanolamine is also synthesized from phosphatidylserine in the mitochondrial membrane by phosphatidylserine decarboxylase. Phosphatidylethanolamine funnels into the methylation pathway in which phosphatidylethanolamine N-methyltransferase (PEMT) then catalyzes three sequential N-methylation steps to convert phosphatidylethanolamine to phosphatidylcholine. PEMT uses S-adenosyl-L-methionine as a methyl donor.

## Reactions and transport
1. PS(20:3(8Z,11Z,14Z)/22:0) => Carbon dioxide + PE(20:3(8Z,11Z,14Z)/22:0); enzyme: Phosphatidylserine decarboxylase proenzyme, mitochondrial (Pisd)
2. Transport: PE(20:3(8Z,11Z,14Z)/22:0) [Endoplasmic Reticulum Membrane] => PE(20:3(8Z,11Z,14Z)/22:0) [Mitochondrial membrane]
3. Transport: PE(20:3(8Z,11Z,14Z)/22:0) [Mitochondrial Inner Membrane] => PE(20:3(8Z,11Z,14Z)/22:0) [Mitochondrial membrane]
4. S-Adenosylmethionine + PE(20:3(8Z,11Z,14Z)/22:0) => S-Adenosylhomocysteine + PE-NMe(20:3(8Z,11Z,14Z)/22:0); enzyme: Phosphatidylethanolamine N-methyltransferase (Pemt)
5. PE-NMe(20:3(8Z,11Z,14Z)/22:0) + S-Adenosylmethionine => S-Adenosylhomocysteine + PE-NMe2(20:3(8Z,11Z,14Z)/22:0); enzyme: Phosphatidylethanolamine N-methyltransferase (Pemt); EC 2.1.1.71
6. PE-NMe2(20:3(8Z,11Z,14Z)/22:0) + S-Adenosylmethionine => S-Adenosylhomocysteine + PC(20:3(8Z,11Z,14Z)/22:0); enzyme: Phosphatidylethanolamine N-methyltransferase (Pemt); EC 2.1.1.71
7. Transport: PC(20:3(8Z,11Z,14Z)/22:0) [Endoplasmic Reticulum Membrane] => PC(20:3(8Z,11Z,14Z)/22:0) [Mitochondrial membrane]
8. Ethanolamine + Adenosine triphosphate => Adenosine diphosphate + Hydrogen Ion + O-Phosphoethanolamine; enzyme: Choline kinase alpha (Chka); EC 2.7.1.82
9. Cytidine triphosphate + O-Phosphoethanolamine => CDP-Ethanolamine + Pyrophosphate; enzyme: Ethanolamine-phosphate cytidylyltransferase (Pcyt2); EC 2.7.7.14
10. CDP-Ethanolamine + DG(20:3(8Z,11Z,14Z)/22:0/0:0) => Cytidine monophosphate + PE(20:3(8Z,11Z,14Z)/22:0); enzyme: Choline/ethanolaminephosphotransferase 1 (Cept1)
11. Choline + Adenosine triphosphate => Adenosine diphosphate + Phosphorylcholine; enzyme: Choline kinase alpha (Chka)
12. Cytidine triphosphate + Phosphorylcholine => CDP-Choline + Pyrophosphate; enzyme: Choline-phosphate cytidylyltransferase A (Pcyt1a); EC 2.7.7.15
13. DG(20:3(8Z,11Z,14Z)/22:0/0:0) + CDP-Choline => Cytidine monophosphate + PC(20:3(8Z,11Z,14Z)/22:0) + Hydrogen Ion; enzyme: Choline/ethanolaminephosphotransferase 1 (Cept1)

## Proteins
Choline-phosphate cytidylyltransferase A (Pcyt1a, P49586); Ethanolamine-phosphate cytidylyltransferase (Pcyt2, Q922E4); Choline kinase alpha (Chka, O54804); Choline/ethanolaminephosphotransferase 1 (Cept1, Q8BGS7); Phosphatidylethanolamine N-methyltransferase (Pemt, Q61907); Phosphatidylserine decarboxylase proenzyme, mitochondrial (Pisd, Q8BSF4)

## Metabolites
Adenosine diphosphate; Adenosine triphosphate; CDP-Choline; CDP-Ethanolamine; Carbon dioxide; Choline; Cytidine monophosphate; Cytidine triphosphate; DG(20:3(8Z,11Z,14Z)/22:0/0:0); Ethanolamine; Hydrogen Ion; O-Phosphoethanolamine; PC(20:3(8Z,11Z,14Z)/22:0); PE(20:3(8Z,11Z,14Z)/22:0); PE-NMe(20:3(8Z,11Z,14Z)/22:0); PE-NMe2(20:3(8Z,11Z,14Z)/22:0); PS(20:3(8Z,11Z,14Z)/22:0); Phosphorylcholine; Pyrophosphate; S-Adenosylhomocysteine; S-Adenosylmethionine

## References
PMID 15489334, PMID 21183079, PMID 19468303, PMID 15161093, PMID 12693553